faecalibacterium_taiwanense (brovolia/bacmodel): streptomycin biosynthesis
Organism: Faecalibacterium taiwanense
5 reactions and 2 genes.

- Glucose-1-phosphate ⇌ D-glucose-6-phosphate in the cytosol. alpha-D-Glucose 1-phosphate 1,6-phosphomutase (EC 5.4.2.2), encoded by scaffold2_size492260_259. KEGG R08639; MetaNetX MNXR102548.
- Ribose 1-phosphate ⇌ ribose-5-phosphate in the cytosol. D-Ribose 1,5-phosphomutase (EC 5.4.2.7), encoded by scaffold2_size492260_242 or scaffold2_size492260_259. MetaNetX MNXR106810.
- alpha-D-Hexose 1-phosphate ⇌ alpha-D-Hexose 6-phosphate in the cytosol. alpha-D-Hexose 1-phosphate 1,6-phosphomutase (EC 5.4.2.2), encoded by scaffold2_size492260_259. KEGG R03319; MetaNetX MNXR108091.
- Glucose-1-phosphate ⇌ beta-D-Glucose 6-phosphate in the cytosol. alpha-D-glucose 1,6-phosphomutase (EC 5.4.2.2), encoded by scaffold2_size492260_259.
- Ribose 1-phosphate ⇌ alpha-D-Ribose 5-phosphate in the cytosol. D-Ribose 1,5-phosphomutase (EC 5.4.2.7), encoded by scaffold2_size492260_242 or scaffold2_size492260_259.